Pentose and glucuronate interconversions in Lactiplantibacillus plantarum
Subsystem of Lactobacillus plantarum strain RI-265 (Tjmoutinho/Lactobacillus), a genome-scale metabolic model of Lactiplantibacillus plantarum. It holds 11 reactions and 15 genes.
The model file names no subsystems; reactions are grouped by the subsystem or pathway that their identifiers have in BiGG, VMH, KEGG or MetaCyc, so a group may be only a fragment of its pathway.

- NAD + Xylitol <=> NADH + H+ + D-Lyxulose in the cytosol. Xylitol:NAD+ 2-oxidoreductase (D-xylulose-forming) (EC 1.1.1.9), encoded by 1590_._622_._peg_._743.
- Xylose <=> D-Lyxulose in the cytosol. D-xylose aldose-ketose-isomerase (EC 5.3.1.5), encoded by 1590_._622_._peg_._1551.
- ATP + D-Ribulose <=> ADP + H+ + D-Ribulose5-phosphate in the cytosol. ATP:D-ribulose 5-phosphotransferase (EC 2.7.1.16, 2.7.1.47), encoded by 1590_._622_._peg_._3138 or 1590_._622_._peg_._1338.
- UTP + Glucose-1-phosphate <=> PPi + UDP-glucose in the cytosol. UTP:alpha-D-glucose-1-phosphate uridylyltransferase (EC 2.7.7.9), encoded by 1590_._622_._peg_._984.
- NAD + 2-keto-3-deoxygluconate <=> NADH + H+ + 2,5-Diketo-3-deoxy-D-gluconate in the cytosol. 2-Dehydro-3-deoxy-D-gluconate:NAD+ 5-oxidoreductase (EC 1.1.1.125, 1.1.1.127), encoded by 1590_._622_._peg_._2376 or 1590_._622_._peg_._2376.
- NADP + L-Lyxitol <=> NADPH + H+ + L-Arabinose in the cytosol. L-Arabitol:NADP+ 1-oxidoreductase (EC 1.1.1.21), encoded by 1590_._622_._peg_._1216 or 1590_._622_._peg_._1311.
- L-Arabinose <=> L-Ribulose in the cytosol. L-Arabinose aldose-ketose-isomerase (EC 5.3.1.4), encoded by 1590_._622_._peg_._3140 or 1590_._622_._peg_._2546.
- ATP + L-Ribulose <=> ADP + H+ + L-ribulose-5-phosphate in the cytosol. ATP:L-ribulose 5-phosphotransferase (EC 2.7.1.16), encoded by 1590_._622_._peg_._3138.
- L-ribulose-5-phosphate <=> D-Xylulose5-phosphate in the cytosol. L-ribulose-5-phosphate 4-epimerase (EC 5.1.3.4), encoded by 1590_._622_._peg_._3139.
- L-ribulose-5-phosphate <=> L-Xylulose 5-phosphate in the cytosol. L-ribulose-5-phosphate 3-epimerase (EC 5.-.-.-, 5.1.3.1, 5.1.3.22), encoded by 1590_._622_._peg_._2363 or 1590_._622_._peg_._2424.
- L-Xylulose 1-phosphate <=> Glycerone-phosphate + Glycolaldehyde in the cytosol. L-xylulose 1-phosphate glycolaldehyde-lyase (glycerone-phosphate-forming) (EC 4.1.2.19), encoded by 1590_._622_._peg_._2665 or 1590_._622_._peg_._3143.